One subsystem of Leptolyngbya_sp.O-77 (paromita98/RECONSTRUCTION-OF-GENOME-SCALE-METABOLIC-MODEL), a genome-scale metabolic model of an organism or community that the file does not name: 4 reactions and 4 genes.

- UDP-N-acetylglucosamine + HMA => UDP-3-O-(beta-hydroxymyristoyl)-N-acetylglucosamine + ACP in the cytosol. (R)-3-Hydroxytetradecanoly-[acyl-carrier-protein]:UDP-N-acetyl-glucosamine 3-O-(3-hydroxytetradecanoyl)transferase (EC 2.3.1.129), encoded by NZ_AP017367_1_259306_258533. KEGG R04567; MetaNetX MNXR105028.
- H2O + UDP-3-O-(beta-hydroxymyristoyl)-N-acetylglucosamine <=> Acetate + UDP-3-O-(beta-hydroxymyristoyl)-D-glucosamine in the cytosol. UDP-3-O-[(3R)-3-hydroxymyristoyl]-N-acetylglucosamine amidohydrolase (EC 3.5.1.108), encoded by NZ_AP017367_1_260820_260005. KEGG R04587; MetaNetX MNXR105110.
- UDP-3-O-(beta-hydroxymyristoyl)-D-glucosamine + HMA => H+ + UDP-2,3-bis(3-hydroxytetradecanoyl)glucosamine + ACP in the cytosol. (3R)-3-hydroxymyristoyl-[acyl-carrier protein]:UDP-3-O-[(3R)-3-hydroxymyristoyl]-alpha-D-glucosamine N-acetyltransferase (EC 2.3.1.191), encoded by NZ_AP017367_1_4964681_4963635. KEGG R04550; MetaNetX MNXR105007.
- UDP-2,3-bis(3-hydroxytetradecanoyl)glucosamine + Lipid X <=> UDP + Lipid A disaccharide in the cytosol. UDP-2,3-bis(3-hydroxytetradecanoyl)glucosamine:2,3-bis-(3-hydroxytetradecanoyl)-alpha-D-glucosaminyl-1-phosphate 2,3-bis(3-hydroxytetradecanoyl)-glucosaminyltransferase (EC 2.4.1.182), encoded by NZ_AP017367_1_258446_257304. KEGG R04606; MetaNetX MNXR101119.

Subsystem: lipid IVA biosynthesis (Vibrio cholerae serogroup O1 El Tor)